Phospholipid Biosynthesis CL(14:0/16:1(9Z)/14:0/18:1(9Z)) (SMP0593502)

Organism: Escherichia coli K-12
Category: Metabolite Pathway / Metabolic

Summary
Phospholipids are membrane components in E. coli. The major phospholipids of E. coli are phosphatidylethanolamine, phosphatidylglycerol, and cardiolipin. All phospholipids contain sn-glycerol-3-phosphate esterified with fatty acids at the sn-1 and sn-2 positions. The reaction starts from a glycerone phosphate (dihydroxyacetone phosphate) produced in glycolysis. The glycerone phosphate is transformed into an sn-glycerol 3-phosphate (glycerol 3 phosphate) by NADPH-driven glycerol-3-phosphate dehydrogenase. sn-Glycerol 3-phosphate is transformed to a 1-acyl-sn-glycerol 3-phosphate (lysophosphatidic acid). This can be achieved by an sn-glycerol-3-phosphate acyltransferase that interacts either with a long-chain acyl-CoA or with an acyl-[acp]. The 1-acyl-sn-glycerol 3-phosphate is transformed into a 1,2-diacyl-sn-glycerol 3-phosphate (phosphatidic acid) through a 1-acylglycerol-3-phosphate O-acyltransferase. This compound is then converted into a CPD-diacylglycerol through a CTP phosphatidate cytididyltransferase. CPD-diacylglycerol can be transformed either into an L-1-phosphatidylserine or an L-1-phosphatidylglycerol-phosphate through a phosphatidylserine synthase or a phosphatidylglycerophosphate synthase, respectively. The L-1-phosphatidylserine transforms into L-1-phosphatidylethanolamine through a phosphatidylserine decarboxylase. On the other hand, L-1-phosphatidylglycerol-phosphate gets transformed into an L-1-phosphatidyl-glycerol through a phosphatidylglycerophosphatase. These 2 products combine to produce a cardiolipin and an ethanolamine. The L-1 phosphatidyl-glycerol can also interact with cardiolipin synthase resulting in a glycerol and a cardiolipin.

References
PMID 8041620, PMID 9278503, PMID 16738553, PMID 10074094, PMID 6251087, PMID 6997313, PMID 1557036, PMID 2995358, PMID 2002065, PMID 9205837, PMID 3042771, PMID 7610040, PMID 3003065, PMID 8195097, PMID 9097040, PMID 2846511, PMID 8940025